One subsystem of GintestinalisAssemblageBGS (maureencarey/paradigm), a genome-scale metabolic model of an organism or community that the file does not name: 4 reactions and 3 genes.
The model file names no subsystems; reactions are grouped by the subsystem or pathway that their identifiers have in BiGG, VMH, KEGG or MetaCyc, so a group may be only a fragment of its pathway.

1. UDP N acetylglucosamine diphosphorylase, EC 2.7.7.23
   N-Acetyl-D-glucosamine 1-phosphate + H+ + UTP => Diphosphate + UDP-N-acetyl-D-galactosamine  (cytoplasm)
   Genes: GL50581_791-t26_1-p1

2. Glutamate synthase (NADPH), EC 1.4.1.13
   2-Oxoglutarate + L-Glutamine + H+ + NADPH => 2 L-Glutamate + NADP+  (cytoplasm)
   Genes: GL50581_3819-t26_1-p1

3. Glutamate dehydrogenase (NADP), EC 1.4.1.13, 1.4.1.3, 1.4.1.4
   L-Glutamate + H2O + NADP+ => 2-Oxoglutarate + H+ + NADPH + Ammonium  (cytoplasm)
   Genes: GL50581_4496-t26_1-p1

4. GLUS F420
   2-Oxoglutarate + Coenzyme ferredoxin 420-2 (reduced) + L-Glutamine => Coenzyme ferredoxin 420-2 (oxidized) + 2 L-Glutamate  (cytoplasm)
   Genes: GL50581_3819-t26_1-p1

Genes: GL50581_3819-t26_1-p1, GL50581_4496-t26_1-p1, GL50581_791-t26_1-p1

Subsystem: Glutamate metabolism